One subsystem of Becker2005 - Genome-scale metabolic network of Staphylococcus aureus (iSB619) (openCONTRABASS/CONTRABASS), a genome-scale metabolic model of Staphylococcus aureus subsp. aureus N315: 40 reactions and 21 genes.
The model file names no subsystems; reactions are grouped by the subsystem or pathway that their identifiers have in BiGG, VMH, KEGG or MetaCyc, so a group may be only a fragment of its pathway.

- AMP + ATP <-> 2 ADP in the cytosol. adenylate kinase (EC 2.7.4.3), encoded by SA2027.
- ADPribose + H2O -> AMP + 2 H+ + alpha-D-Ribose 5-phosphate in the cytosol. ADPribose diphosphatase (EC 3.6.1.13), encoded by SA1330.
- Cytidine + H2O + H+ -> Ammonium + Uridine in the cytosol. cytidine deaminase (EC 3.5.4.5), encoded by SA1397.
- ATP + Uridine -> ADP + H+ + UMP in the cytosol. uridine kinase (ATP:Uridine) (EC 2.7.1.213, 2.7.1.48), encoded by SA1439.
- ATP + UMP <-> ADP + UDP in the cytosol. UMP kinase (EC 2.7.4.14, 2.7.4.22, 2.7.4.4), encoded by SA1309.
- GTP + Uridine -> GDP + H+ + UMP in the cytosol. uridine kinase (GTP:Uridine) (EC 2.7.1.48), encoded by SA1439.
- Cytidine + GTP -> CMP + GDP + H+ in the cytosol. cytidine kinase (GTP) (EC 2.7.1.213, 2.7.1.48), encoded by SA1439.
- ATP + CMP <-> ADP + CDP in the cytosol. cytidylate kinase (CMP) (EC 2.7.4.14, 2.7.4.25), encoded by SA1309.
- ATP + CDP <-> ADP + CTP in the cytosol. nucleoside-diphosphate kinase (ATP:CDP) (EC 2.7.4.6), encoded by SA1301.
- CTP + Reduced thioredoxin -> dCTP + H2O + Oxidized thioredoxin in the cytosol. ribonucleoside-triphosphate reductase (CTP) (EC 1.17.4.2), encoded by SA2410.
- ATP + dCDP <-> ADP + dCTP in the cytosol. nucleoside-diphosphate kinase (ATP:dCDP) (EC 2.7.4.6), encoded by SA1301.
- CDP + Reduced thioredoxin -> dCDP + H2O + Oxidized thioredoxin in the cytosol. ribonucleoside-diphosphate reductase (CDP) (EC 1.17.4.1), encoded by SA0687 and SA0686.
- ATP + dCMP <-> ADP + dCDP in the cytosol. cytidylate kinase (dCMP) (EC 2.7.4.13, 2.7.4.14, 2.7.4.25), encoded by SA1309.
- ATP + dGMP <-> ADP + dGDP in the cytosol. deoxyguanylate kinase (dGMP:ATP) (EC 2.7.4.12, 2.7.4.13, 2.7.4.8), encoded by SA1052.
- ATP + dGDP <-> ADP + dGTP in the cytosol. nucleoside-diphosphate kinase (ATP:dGDP) (EC 2.7.4.6), encoded by SA1301.
- ATP + Deoxyuridine -> ADP + dUMP + H+ in the cytosol. deoxyuridine kinase (ATP:Deoxyuridine) (EC 2.7.1.145, 2.7.1.21), encoded by SA1921.
- dUMP + 5,10-Methylenetetrahydrofolate -> 7,8-Dihydrofolate + dTMP in the cytosol. thymidylate synthase (EC 2.1.1.45), encoded by SA1260 or SA0311.
- ATP + dTMP <-> ADP + dTDP in the cytosol. dTMP kinase (EC 2.7.4.12, 2.7.4.13, 2.7.4.9), encoded by SA0440.
- ATP + dTDP <-> ADP + dTTP in the cytosol. nucleoside-diphosphate kinase (ATP:dTDP) (EC 2.7.4.6), encoded by SA1301.
- ATP + dUMP <-> ADP + dUDP in the cytosol. uridylate kinase (dUMP) (EC 2.7.4.13, 2.7.4.4, 2.7.4.9), encoded by SA1101.
- ATP + dUDP <-> ADP + dUTP in the cytosol. nucleoside-diphosphate kinase (ATP:dUDP) (EC 2.7.4.6), encoded by SA1301.
- Deoxyuridine + Phosphate <-> 2-Deoxy-D-ribose 1-phosphate + Uracil in the cytosol. deoxyuridine phosphorylase (EC 2.4.2.1, 2.4.2.2, 2.4.2.3), encoded by SA1940 or SA0131.
- Deoxyadenosine + Phosphate <-> 2-Deoxy-D-ribose 1-phosphate + Adenine in the cytosol. purine-nucleoside phosphorylase (Deoxyadenosine) (EC 2.4.2.1), encoded by SA1940 or SA0131.
- Adenine + 5-Phospho-alpha-D-ribose 1-diphosphate -> AMP + Diphosphate in the cytosol. adenine phosphoribosyltransferase (EC 2.4.2.7, 2.4.2.8), encoded by SA1461.
- Adenosine + Phosphate <-> Adenine + alpha-D-Ribose 1-phosphate in the cytosol. purine-nucleoside phosphorylase (Adenosine) (EC 2.4.2.1), encoded by SA1940 or SA0131.
- Guanine + 5-Phospho-alpha-D-ribose 1-diphosphate -> GMP + Diphosphate in the cytosol. guanine phosphoribosyltransferase (EC 2.4.2.22, 2.4.2.7, 2.4.2.8), encoded by SA1461.
- ATP + GMP <-> ADP + GDP in the cytosol. guanylate kinase (GMP:ATP) (EC 2.7.4.8), encoded by SA1052.
- Hypoxanthine + 5-Phospho-alpha-D-ribose 1-diphosphate -> IMP + Diphosphate in the cytosol. hypoxanthine phosphoribosyltransferase (Hypoxanthine) (EC 2.4.2.8), encoded by SA0468.
- ATP + GDP <-> ADP + GTP in the cytosol. nucleoside-diphosphate kinase (ATP:GDP) (EC 2.7.4.6), encoded by SA1301.
- ATP + UDP <-> ADP + UTP in the cytosol. nucleoside-diphosphate kinase (ATP:UDP) (EC 2.7.4.6), encoded by SA1301.
- Reduced thioredoxin + UTP -> dUTP + H2O + Oxidized thioredoxin in the cytosol. ribonucleoside-triphosphate reductase (UTP) (EC 1.17.4.2), encoded by SA2410.
- ATP + H+ + Nicotinate D-ribonucleotide -> Deamino-NAD+ + Diphosphate in the cytosol. nicotinate-nucleotide adenylyltransferase (EC 2.7.7.1, 2.7.7.18), encoded by SA1422.
- ADP + Reduced thioredoxin -> dADP + H2O + Oxidized thioredoxin in the cytosol. ribonucleoside-diphosphate reductase (ADP) (EC 1.17.4.1), encoded by SA0687 and SA0686.
- ATP + dADP <-> ADP + dATP in the cytosol. nucleoside-diphosphate kinase (ATP:dADP) (EC 2.7.4.6), encoded by SA1301.
- GDP + Reduced thioredoxin -> dGDP + H2O + Oxidized thioredoxin in the cytosol. ribonucleoside-diphosphate reductase (GDP) (EC 1.17.4.1), encoded by SA0687 and SA0686.
- Reduced thioredoxin + UDP -> dUDP + H2O + Oxidized thioredoxin in the cytosol. ribonucleoside-diphosphate reductase (UDP) (EC 1.17.4.1), encoded by SA0687 and SA0686.
- ATP + Reduced thioredoxin -> dATP + H2O + Oxidized thioredoxin in the cytosol. ribonucleoside-triphosphate reductase (ATP) (EC 1.17.4.2), encoded by SA2410.
- GTP + Reduced thioredoxin -> dGTP + H2O + Oxidized thioredoxin in the cytosol. ribonucleoside-triphosphate reductase (GTP) (EC 1.17.4.2), encoded by SA2410.
- ATP + Thymidine -> ADP + dTMP + H+ in the cytosol. thymidine kinase (ATP:thymidine) (EC 2.7.1.145, 2.7.1.21), encoded by SA1921.
- 5-Phospho-alpha-D-ribose 1-diphosphate + Xanthine -> Diphosphate + Xanthosine 5'-phosphate in the cytosol. xanthine phosphoribosyltransferase (EC 2.4.2.22, 2.4.2.8), encoded by SA0373.

Subsystem: Nucleotide Salvage Pathway